Ubiquinone and other terpenoid-quinone biosynthesis in Clostridium botulinum F str. 230613
Subsystem of AGORA 1.03 Clostridium botulinum F str. 230613, a genome-scale metabolic model of Clostridium botulinum F str. 230613. It holds 19 reactions and 2 genes.

reaction | equation | compartment | EC | gene rule | PMID
Hydroxybenzoate octaprenyltransferase | 4-hydroxybenzoate + all-trans-Octaprenyl diphosphate => 3-Octaprenyl-4-hydroxybenzoate + Diphosphate | cytosol | 2.5.1.39 | unknown gene | -
Octaprenyl-hydroxybenzoate decarboxylase | 3-Octaprenyl-4-hydroxybenzoate + H+ => 2-Octaprenylphenol + CO2 | cytosol | 4.1.1.98 | unknown gene | -
2-Octaprenylphenol hydroxylase (anaerobic) | 2-Octaprenylphenol + 2 ATP + 3 H2O + NAD+ => 2-Octaprenyl-6-hydroxyphenol + 2 ADP + 3 H+ + NADH + 2 phosphate | cytosol | - | - | -
2-octaprenyl-6-hydroxyphenol methylase | 2-Octaprenyl-6-hydroxyphenol + S-Adenosyl-L-methionine => 2-Octaprenyl-6-methoxyphenol + S-Adenosyl-L-homocysteine + H+ | cytosol | 2.1.1.222 | unknown gene | -
2-octaprenyl-6-methoxyphenol hydroxylase (anaerobic) | 2-Octaprenyl-6-methoxyphenol + 2 ATP + 3 H2O + NAD+ => 2-Octaprenyl-6-methoxy-1,4-benzoquinol + 2 ADP + 3 H+ + NADH + 2 phosphate | cytosol | - | - | -
2-Octaprenyl-6-methoxy-benzoquinol methylase | 2-Octaprenyl-6-methoxy-1,4-benzoquinol + S-Adenosyl-L-methionine => 2-Octaprenyl-3-methyl-6-methoxy- 1,4-benzoquinol + S-Adenosyl-L-homocysteine + H+ | cytosol | 2.1.1.201 | 758678.3.peg.804 | -
2-Octaprenyl-3-methyl-6-methoxy-1,4-benzoquinol hydroxylase (anaerobic) | 2-Octaprenyl-3-methyl-6-methoxy- 1,4-benzoquinol + 2 ATP + 3 H2O + NAD+ => 2-Octaprenyl-3-methyl-5-hydroxy-6-methoxy-1,4-benzoquinol + 2 ADP + 3 H+ + NADH + 2 phosphate | cytosol | - | - | -
3-Dimethylubiquinonol 3-methyltransferase | 2-Octaprenyl-3-methyl-5-hydroxy-6-methoxy-1,4-benzoquinol + S-Adenosyl-L-methionine => S-Adenosyl-L-homocysteine + H+ + Ubiquinol-8 | cytosol | 2.1.1.64 | - | -
S-adenosylmethione:2-demthylmenaquinone methyltransferase (menaquinone 7), reversed | S-Adenosyl-L-homocysteine + H+ + Menaquinone 7 => 2-Demethylmenaquinone 7 + S-Adenosyl-L-methionine | cytosol | - | unknown gene | -
1,4-dihydroxy-2-naphthoate polyprenyltransferase | 2-Demethylmenaquinone 7 + CO2 + NADH + Diphosphate => 1,4-Dihydroxy-2-naphthoate + all-trans-Heptaprenyl diphosphate + NAD+ | cytosol | - | unknown gene | -
1,4-dihydroxy-2-naphthoate octaprenyltransferase | 1,4-Dihydroxy-2-naphthoate + H+ + all-trans-Octaprenyl diphosphate => 2-Demethylmenaquinol 8 + CO2 + Diphosphate | cytosol | 2.5.1.74 | unknown gene | -
S-adenosylmethione:2-demthylmenaquinole methyltransferase (menaquinone 8) | 2-Demethylmenaquinol 8 + S-Adenosyl-L-methionine => S-Adenosyl-L-homocysteine + H+ + Menaquinol 8 | cytosol | 2.1.1.163 | 758678.3.peg.804 | -
S-adenosylmethione:2-demthylmenaquinone methyltransferase (menaquinone 8) | 2-Demethylmenaquinone 8 + S-Adenosyl-L-methionine <=> S-Adenosyl-L-homocysteine + H+ + Menaquinone 8 | cytosol | - | g.3249.peg.3006 | -
2-heptaprenyl-1,4-naphthoquinone methyltransferase (EC 2.1.1.163) | S-Adenosyl-L-methionine + Demethylphylloquinone <=> S-Adenosyl-L-homocysteine + H+ + phylloquinone | cytosol | - | g.3249.peg.3006 | -
isochorismate synthase | chorismate <=> Isochorismate | cytosol | 5.4.4.2 | - | -
2 succinyl 6 hydroxy 2 4 cyclohexadiene 1 carboxylate synthase | 2-Oxoglutarate + H+ + Isochorismate <=> 2-Succinyl-6-hydroxy-2,4-cyclohexadiene-1-carboxylate + CO2 + pyruvate | cytosol | - | - | -
O-succinylbenzoate-CoA synthase | 2-Succinyl-6-hydroxy-2,4-cyclohexadiene-1-carboxylate => H2O + o-Succinylbenzoate | cytosol | 4.2.1.113 | - | -
o-succinylbenzoate-CoA ligase | ATP + CoA + o-Succinylbenzoate => AMP + Diphosphate + O-Succinylbenzoyl-CoA | cytosol | 6.2.1.26 | - | -
naphthoate synthase | O-Succinylbenzoyl-CoA => CoA + 1,4-Dihydroxy-2-naphthoate | cytosol | 4.1.3.36 | - | -